Pathway: Nucleotide metabolism - Halobacterium litoreum
KEGG pathway hlu01232
Organism: Halobacterium litoreum (Prokaryotes > Archaea > Methanobacteriota > Halobacterium)
The steps and any description are KEGG's general ones. This genome's genes are matched to them by orthology.
Class: Pathway map

Deoxyribonucleotide biosynthesis, ADP/GDP/CDP/UDP => dATP/dGTP/dCTP/dUTP (module M00053, complete in this genome)
(1) ADP => dADP. dADP + Thioredoxin disulfide + H2O <=> Thioredoxin + ADP (R02017, EC 1.17.4.1). Catalysed by ribonucleoside-diphosphate reductase alpha chain: LT972_03265, LT972_14030; ribonucleoside-diphosphate reductase beta chain: LT972_14035.
(2) dADP <=> dATP. ATP + dADP <=> ADP + dATP (R01137, EC 2.7.4.6). Catalysed by nucleoside-diphosphate kinase: ndk (LT972_04580).
(3) New starting compound: GDP => dGDP. dGDP + Thioredoxin disulfide + H2O <=> GDP + Thioredoxin (R02019, EC 1.17.4.1). Catalysed by ribonucleoside-diphosphate reductase alpha chain: LT972_03265, LT972_14030; ribonucleoside-diphosphate reductase beta chain: LT972_14035.
(4) dGDP <=> dGTP. ATP + dGDP <=> ADP + dGTP (R01857, EC 2.7.4.6). Catalysed by nucleoside-diphosphate kinase: ndk.
(5) New starting compound: CDP => dCDP. dCDP + Thioredoxin disulfide + H2O <=> Thioredoxin + CDP (R02024, EC 1.17.4.1). Catalysed by ribonucleoside-diphosphate reductase alpha chain: LT972_03265, LT972_14030; ribonucleoside-diphosphate reductase beta chain: LT972_14035.
(6) dCDP <=> dCTP. ATP + dCDP <=> ADP + dCTP (R02326, EC 2.7.4.6). Catalysed by nucleoside-diphosphate kinase: ndk.
(7) New starting compound: UDP <=> dUDP. dUDP + Thioredoxin disulfide + H2O <=> Thioredoxin + UDP (R02018, EC 1.17.4.1). Catalysed by ribonucleoside-diphosphate reductase alpha chain: LT972_03265, LT972_14030; ribonucleoside-diphosphate reductase beta chain: LT972_14035.
(8) dUDP <=> dUTP. ATP + dUDP <=> ADP + dUTP (R02331, EC 2.7.4.6). Catalysed by nucleoside-diphosphate kinase: ndk.

Pyrimidine deoxyribonucleotide biosynthesis, UDP => dTTP (module M00938, complete in this genome)
(1) UDP <=> dUDP. Reaction R02018 (LT972_03265, LT972_14030, LT972_14035), as in step 7 of module M00053.
(2) dUDP <=> dUTP. Reaction R02331 (ndk), as in step 8 of module M00053.
(3) dUTP => dUMP. dUTP + H2O <=> dUMP + Diphosphate (R02100, EC 3.6.1.23). Catalysed by dUTP diphosphatase: LT972_13045.
(4) dUMP => dTMP. 5,10-Methylenetetrahydrofolate + dUMP + NADPH + H+ <=> Tetrahydrofolate + dTMP + NADP+ (R06613, EC 2.1.1.148). Catalysed by thymidylate synthase (FAD): thyX (LT972_06095).
(5) dTMP => dTDP. ATP + dTMP <=> ADP + dTDP (R02094, EC 2.7.4.9). Catalysed by dTMP kinase: tmk (LT972_01760).
(6) dTDP <=> dTTP. ATP + dTDP <=> ADP + dTTP (R02093, EC 2.7.4.6). Catalysed by nucleoside-diphosphate kinase: ndk.

Pyrimidine ribonucleotide biosynthesis, UMP => UDP/UTP,CDP/CTP (module M00052, complete in this genome)
(1) UMP <=> UDP. ATP + UMP <=> ADP + UDP (R00158, EC 2.7.4.22). Catalysed by uridylate kinase: pyrH (LT972_01365).
(2) UDP <=> UTP. ATP + UDP <=> ADP + UTP (R00156, EC 2.7.4.6). Catalysed by nucleoside-diphosphate kinase: ndk.
(3) UTP => CTP. ATP + UTP + Ammonia <=> ADP + Orthophosphate + CTP (R00571, EC 6.3.4.2). Catalysed by CTP synthase: LT972_02290. Alternatively: ATP + UTP + L-Glutamine + H2O <=> ADP + Orthophosphate + CTP + L-Glutamate (R00573, EC 6.3.4.2). Catalysed by CTP synthase: LT972_02290.
(4) CTP <=> CDP. ATP + CDP <=> ADP + CTP (R00570, EC 2.7.4.6). Catalysed by nucleoside-diphosphate kinase: ndk.

Adenine ribonucleotide biosynthesis, IMP => ADP,ATP (module M00049, complete in this genome)
(1) IMP => N6-(1,2-Dicarboxyethyl)-AMP. GTP + IMP + L-Aspartate <=> GDP + Orthophosphate + N6-(1,2-Dicarboxyethyl)-AMP (R01135, EC 6.3.4.4). Catalysed by adenylosuccinate synthase: LT972_06795.
(2) N6-(1,2-Dicarboxyethyl)-AMP => AMP. N6-(1,2-Dicarboxyethyl)-AMP <=> Fumarate + AMP (R01083, EC 4.3.2.2). Catalysed by adenylosuccinate lyase: purB (LT972_10575).
(3) AMP <=> ADP. ATP + AMP <=> 2 ADP (R00127, EC 2.7.4.3). Catalysed by adenylate kinase: LT972_02925; adenylate kinase: LT972_07095.
(4) ADP <=> ATP. ATP + NDP <=> ADP + Nucleoside triphosphate (R00331, EC 2.7.4.6). Catalysed by nucleoside-diphosphate kinase: ndk.

Guanine ribonucleotide biosynthesis, IMP => GDP,GTP (module M00050, partly present)
(1) IMP => Xanthosine 5'-phosphate. IMP + NAD+ + H2O <=> Xanthosine 5'-phosphate + NADH + H+ (R01130, EC 1.1.1.205). Catalysed by IMP dehydrogenase: guaB (LT972_07205).
(2) Xanthosine 5'-phosphate => GMP. ATP + Xanthosine 5'-phosphate + Ammonia <=> AMP + Diphosphate + GMP (R01230, EC 6.3.5.2). Catalysed by GMP synthase (glutamine-hydrolysing): guaA (LT972_02295), LT972_14435. Alternatively: ATP + Xanthosine 5'-phosphate + L-Glutamine + H2O <=> AMP + Diphosphate + GMP + L-Glutamate (R01231, EC 6.3.5.2). Catalysed by GMP synthase (glutamine-hydrolysing): guaA, LT972_14435.
(3) GMP <=> GDP. Reaction R00332. No gene is listed for this step.
(4) GDP <=> GTP. ATP + GDP <=> ADP + GTP (R00330, EC 2.7.4.6). Catalysed by nucleoside-diphosphate kinase: ndk.

Further reactions
- IMP => Inosine. IMP + H2O <=> Inosine + Orthophosphate (R01126, EC 3.1.3.5). Catalysed by 5'/3'-nucleotidase: surE (LT972_04160), surE (LT972_05440).
- AMP => Adenosine. AMP + H2O <=> Adenosine + Orthophosphate (R00183, EC 3.1.3.5). Catalysed by 5'/3'-nucleotidase: surE.
- GMP => Guanosine. GMP + H2O <=> Guanosine + Orthophosphate (R01227, EC 3.1.3.5). Catalysed by 5'/3'-nucleotidase: surE.
- Guanosine <=> Guanine. Guanosine + Orthophosphate <=> Guanine + alpha-D-Ribose 1-phosphate (R02147, EC 2.4.2.15). Catalysed by guanosine phosphorylase: LT972_02155.
- Adenine <=> AMP. AMP + Diphosphate <=> Adenine + 5-Phospho-alpha-D-ribose 1-diphosphate (R00190, EC 2.4.2.7). Catalysed by adenine phosphoribosyltransferase: LT972_08265, LT972_10005.
- dGMP => Deoxyguanosine. dGMP + H2O <=> Deoxyguanosine + Orthophosphate (R01968, EC 3.1.3.5). Catalysed by 5'/3'-nucleotidase: surE.
- Uracil => UMP. UMP + Diphosphate <=> Uracil + 5-Phospho-alpha-D-ribose 1-diphosphate (R00966, EC 2.4.2.9). Catalysed by uracil phosphoribosyltransferase: upp (LT972_00200).
- UMP => Uridine. UMP + H2O <=> Uridine + Orthophosphate (R00963, EC 3.1.3.5). Catalysed by 5'/3'-nucleotidase: surE.
- Uridine => UMP. ATP + Uridine <=> ADP + UMP (R00964, EC 2.7.1.48). Catalysed by uridine kinase: udk (LT972_05330).
- Uridine => UMP. GTP + Uridine <=> GDP + UMP (R00968, EC 2.7.1.48). Catalysed by uridine kinase: udk.
- Uridine <=> Uracil. Uridine + Orthophosphate <=> Uracil + alpha-D-Ribose 1-phosphate (R01876, EC 2.4.2.3). Catalysed by uridine phosphorylase: LT972_08095.
- CMP => Cytidine. CMP + H2O <=> Cytidine + Orthophosphate (R00511, EC 3.1.3.5). Catalysed by 5'/3'-nucleotidase: surE.
- Cytidine => CMP. ATP + Cytidine <=> ADP + CMP (R00513, EC 2.7.1.48). Catalysed by uridine kinase: udk.
- CMP <=> CDP. ATP + CMP <=> ADP + CDP (R00512, EC 2.7.4.25). Catalysed by CMP/dCMP kinase: LT972_02915.
- Cytidine => CMP. GTP + Cytidine <=> GDP + CMP (R00517, EC 2.7.1.48). Catalysed by uridine kinase: udk.
- Cytidine => Uridine. Cytidine + H2O <=> Uridine + Ammonia (R01878, EC 3.5.4.5). Catalysed by cytidine deaminase: cdd (LT972_08100), LT972_12735.
- dUMP => dUDP. ATP + dUMP <=> ADP + dUDP (R02098, EC 2.7.4.9). Catalysed by dTMP kinase: tmk.
- dUMP => Deoxyuridine. dUMP + H2O <=> Deoxyuridine + Orthophosphate (R02102, EC 3.1.3.5). Catalysed by 5'/3'-nucleotidase: surE.
- Deoxyuridine => dUMP. ATP + Deoxyuridine <=> ADP + dUMP (R02099, EC 2.7.1.21). Catalysed by thymidine kinase: LT972_04320.
- dCMP => Deoxycytidine. dCMP + H2O <=> Deoxycytidine + Orthophosphate (R01664, EC 3.1.3.5). Catalysed by 5'/3'-nucleotidase: surE.
- dCMP <=> dCDP. ATP + dCMP <=> ADP + dCDP (R01665, EC 2.7.4.25). Catalysed by CMP/dCMP kinase: LT972_02915.
- Deoxycytidine => Deoxyuridine. Deoxycytidine + H2O <=> Deoxyuridine + Ammonia (R02485, EC 3.5.4.5). Catalysed by cytidine deaminase: cdd, LT972_12735.
- dTMP => Thymidine. dTMP + H2O <=> Thymidine + Orthophosphate (R01569, EC 3.1.3.5). Catalysed by 5'/3'-nucleotidase: surE.
- Thymidine => dTMP. ATP + Thymidine <=> ADP + dTMP (R01567, EC 2.7.1.21). Catalysed by thymidine kinase: LT972_04320.
- Xanthosine 5'-phosphate => Xanthosine. Xanthosine 5'-phosphate + H2O <=> Xanthosine + Orthophosphate (R02719, EC 3.1.3.5). Catalysed by 5'/3'-nucleotidase: surE.
- XTP => Xanthosine 5'-phosphate. XTP + H2O <=> Xanthosine 5'-phosphate + Diphosphate (R02720, EC 3.6.1.66). Catalysed by XTP/dITP diphosphohydrolase: rdgB (LT972_01235).
- dIDP <=> dITP. ATP + dIDP <=> ADP + dITP (R03530, EC 2.7.4.6). Catalysed by nucleoside-diphosphate kinase: ndk.
- dITP => 2'-Deoxyinosine 5'-phosphate. dITP + H2O <=> 2'-Deoxyinosine 5'-phosphate + Diphosphate (R03531, EC 3.6.1.66). Catalysed by XTP/dITP diphosphohydrolase: rdgB.
- 2'-Deoxyinosine 5'-phosphate => Deoxyinosine. 2'-Deoxyinosine 5'-phosphate + H2O <=> Deoxyinosine + Orthophosphate (R12958, EC 3.1.3.5). Catalysed by 5'/3'-nucleotidase: surE.
- XTP => XDP. XTP + H2O <=> XDP + Orthophosphate (R12589, EC 3.6.1.73). Catalysed by inosine/xanthosine triphosphatase: LT972_11210.
- ITP => IDP. ITP + H2O <=> IDP + Orthophosphate (R00719, EC 3.6.1.73). Catalysed by inosine/xanthosine triphosphatase: LT972_11210.
- IDP <=> ITP. ATP + IDP <=> ADP + ITP (R00722, EC 2.7.4.6). Catalysed by nucleoside-diphosphate kinase: ndk.
- dAMP <=> dADP. ATP + dAMP <=> ADP + dADP (R01547, EC 2.7.4.3). Catalysed by adenylate kinase: LT972_02925; adenylate kinase: LT972_07095.
- dAMP => Deoxyadenosine. dAMP + H2O <=> Deoxyadenosine + Orthophosphate (R02088, EC 3.1.3.5). Catalysed by 5'/3'-nucleotidase: surE.

Modules complete in this genome
- Adenine ribonucleotide biosynthesis, IMP => ADP,ATP (M00049)
- Pyrimidine ribonucleotide biosynthesis, UMP => UDP/UTP,CDP/CTP (M00052)
- Deoxyribonucleotide biosynthesis, ADP/GDP/CDP/UDP => dATP/dGTP/dCTP/dUTP (M00053)
- Pyrimidine deoxyribonucleotide biosynthesis, UDP => dTTP (M00938)
